chlorophyll cycle in an organism or community that the file does not name
Subsystem of Core_model_1_0_0_alpha (Subasree514/Flux_Simulations), a genome-scale metabolic model of an organism or community that the file does not name. It holds 7 reactions.

1. RXN1F-66:NIL (RXN1F_66_p), EC 2.5.1.62
   PHYTYL-PYROPHOSPHATE + CHLOROPHYLLIDE-A + H+ <-> PPi + CHLOROPHYLL-A  (plastid)

2. RXN-7676:Chlorophyllide-a oxygenase (RXN_7676_p), EC 1.13.12.14
   H+ + OXYGEN-MOLECULE + CHLOROPHYLLIDE-A + NADPH -> NADP + H2O + 7-hydroxychlorophyllide a  (plastid)

3. RXN-7677:Chlorophyllide-a oxygenase (RXN_7677_p), EC 1.13.12.14
   H+ + OXYGEN-MOLECULE + NADPH + 7-hydroxychlorophyllide a -> NADP + 2 H2O + chlorophyllide b  (plastid)

4. RXN-7674:NIL (RXN_7674_p), EC 2.5.1.-
   PHYTYL-PYROPHOSPHATE + chlorophyllide b + 2 H+ -> PPi + CHLOROPHYLL-B  (plastid)

5. RXN-7678:NIL (RXN_7678_NADP_p), EC 1.1.1.294
   CHLOROPHYLL-B + NADPH -> NADP + 7-hydroxychlorophyll a  (plastid)

6. RXN-7679:NIL (RXN_7679_p), EC 1.17.7.-
   7-hydroxychlorophyll a + 2 H+ + 2 Reduced_ferredoxins -> 2 Oxidized_ferredoxins + H2O + CHLOROPHYLL-A  (plastid)

7. RXN-7678:NIL (RXN_7678_NAD_p), EC 1.1.1.294
   CHLOROPHYLL-B + NADH -> NAD + 7-hydroxychlorophyll a  (plastid)